A KEGG organism pathway
Organism: Neisseria meningitidis FAM18 (serogroup C) (Prokaryotes > Bacteria > Betaproteobacteria > Neisseria)
The steps and any description are KEGG's general ones. This genome's genes are matched to them by orthology.

## Genes
* icd (NMC0897): putative isocitrate dehydrogenase [K00031; EC 1.1.1.42]
* NMC1207: putative acyl-CoA ligase [K01897; EC 6.2.1.3]
* fadD (NMC1472): long-chain-fatty-acid--CoA-ligase [K01897; EC 6.2.1.3]
* katA (NMC0211): catalase [K03781; EC 1.11.1.6]
* sodB (NMC0825): putative superoxide dismutase [K04564; EC 1.15.1.1]
* sodC (NMC1339): superoxide dismutase [K04565; EC 1.15.1.1]

Name of this pathway: Peroxisome - Neisseria meningitidis FAM18 (serogroup C)
KEGG pathway nmc04146
Class: Cellular Processes > Transport and catabolism
